Caprolactam degradation in Cupriavidus necator H16
Subsystem of iCN1361 (SBRCNottingham/CnecatorGSM), a genome-scale metabolic model of Cupriavidus necator H16. It holds 3 reactions and 2 genes.
The model file names no subsystems; reactions are grouped by the subsystem or pathway that their identifiers have in BiGG, VMH, KEGG or MetaCyc, so a group may be only a fragment of its pathway.

reaction | equation | compartment | EC | gene rule | PMID
R_ADIPATE_COA_LIGASE_RXN: ADIPATE-COA-LIGASE-RXN | adipate + ATP + CoA -> ADIPATE_COA + AMP + diphosphate | cytosol | - | - | -
R_CYCLOHEXANOL_DEHYDROGENASE_RXN: CYCLOHEXANOL-DEHYDROGENASE-RXN | cyclohexanol + NAD+ <-> cyclohexanone + NADH + H+ | cytosol | 1.1.1.245 | h16_B0601 | -
R_CYCLOHEXANONE_MONOOXYGENASE_RXN: CYCLOHEXANONE-MONOOXYGENASE-RXN | cyclohexanone + NADPH + oxygen + H+ -> ε-caprolactone + NADP+ + H2O | cytosol | 1.14.13.22 | h16_A3740 | -

Genes: h16_B0601, h16_A3740